Fatty acid degradation - Devosia sp. SD17-2
KEGG pathway devs00071
Organism: Devosia sp. SD17-2 (Prokaryotes > Bacteria > Alphaproteobacteria > Devosia)
Derived from the reference map by orthology, which does not show that the pathway is active here.
Only part of this genome's gene assignments is listed here.
Class: Metabolism > Lipid metabolism

Reactions
- Palmitoyl-CoA => trans-Hexadec-2-enoyl-CoA. Palmitoyl-CoA + FAD <=> trans-Hexadec-2-enoyl-CoA + FADH2 (R01279, EC 1.3.99.-). Catalysed by acyl-CoA dehydrogenase: NYQ88_19135.
- Tetradecanoyl-CoA => trans-Tetradec-2-enoyl-CoA. Tetradecanoyl-CoA + FAD <=> trans-Tetradec-2-enoyl-CoA + FADH2 (R03990, EC 1.3.99.-). Catalysed by acyl-CoA dehydrogenase: NYQ88_19135.
- Lauroyl-CoA => 2-trans-Dodecenoyl-CoA. Lauroyl-CoA + FAD <=> 2-trans-Dodecenoyl-CoA + FADH2 (R03857, EC 1.3.99.-). Catalysed by acyl-CoA dehydrogenase: NYQ88_19135.
- Decanoyl-CoA => trans-Dec-2-enoyl-CoA. Decanoyl-CoA + FAD <=> trans-Dec-2-enoyl-CoA + FADH2 (R04754, EC 1.3.99.-). Catalysed by acyl-CoA dehydrogenase: NYQ88_19135.
- Octanoyl-CoA => trans-Oct-2-enoyl-CoA. Octanoyl-CoA + FAD <=> trans-Oct-2-enoyl-CoA + FADH2 (R03777, EC 1.3.99.-). Catalysed by acyl-CoA dehydrogenase: NYQ88_19135.
- Hexanoyl-CoA => trans-Hex-2-enoyl-CoA. Hexanoyl-CoA + FAD <=> trans-Hex-2-enoyl-CoA + FADH2 (R04751, EC 1.3.99.-). Catalysed by acyl-CoA dehydrogenase: NYQ88_19135.
- Butanoyl-CoA => Crotonoyl-CoA. Butanoyl-CoA + FAD <=> FADH2 + Crotonoyl-CoA (R01175, EC 1.3.99.-). Catalysed by acyl-CoA dehydrogenase: NYQ88_19135.
